Transport, Nuclear in Homo sapiens
Subsystem of iHBEC (MSBIDynamics/HMPV-Host-VBOF), a genome-scale metabolic model of Homo sapiens. It holds 27 reactions.
The model file names no subsystems; reactions are grouped by the subsystem or pathway that their identifiers have in BiGG, VMH, KEGG or MetaCyc, so a group may be only a fragment of its pathway.

reaction | equation | compartment | EC | gene rule | PMID
35cGMP nuclear transport | 3',5'-Cyclic GMP [cytosol] <=> 3',5'-Cyclic GMP [nucleus] | several | - | - | -
Acetyl CoA transport  nuclear | Acetyl-CoA [cytosol] <=> Acetyl-CoA [nucleus] | several | - | - | -
Acetylcholin transport, nuclear trhough pores | Acetylcholine [nucleus] <=> Acetylcholine [cytosol] | several | - | - | -
ATP diffusion in nucleus | ATP [cytosol] <=> ATP [nucleus] | several | - | - | -
Choline transport, nuclear through pores | Choline [cytosol] <=> Choline [nucleus] | several | - | - | -
DITP nuclear transport | DITP(4-) [cytosol] <=> DITP(4-) [nucleus] | several | - | - | -
DNAD transport, nuclear trhough pore | Deamino-NAD+ [cytosol] <=> Deamino-NAD+ [nucleus] | several | - | - | -
Biocytin transport, nuclear | Biocyt c [cytosol] <=> Biocyt c [nucleus] | several | - | - | -
Biotin transport, nuclear | Biotin [cytosol] <=> Biotin [nucleus] | several | - | - | -
Coenzyme A transport  nuclear | Coenzyme A [cytosol] <=> Coenzyme A [nucleus] | several | - | - | -
DIDP nuclear transport | DIDP; 2'-deoxyinosine-5'-diphosphate(3-) [cytosol] <=> DIDP; 2'-deoxyinosine-5'-diphosphate(3-) [nucleus] | several | - | - | -
DTDP nuclear transport | DTDP [cytosol] <=> DTDP [nucleus] | several | - | - | -
DTTP diffusion in nucleus | DTTP [cytosol] <=> DTTP [nucleus] | several | - | - | -
DUDP nuclear transport | DUDP [cytosol] <=> DUDP [nucleus] | several | - | - | -
DUMP nuclear transport | DUMP [cytosol] <=> DUMP [nucleus] | several | - | - | -
GMP nuclear transport | GMP [cytosol] <=> GMP [nucleus] | several | - | - | -
Hydrogen peroxide nuclear transport | Hydrogen peroxide [cytosol] <=> Hydrogen peroxide [nucleus] | several | - | - | -
H2O transport  nuclear | H2O [nucleus] <=> H2O [cytosol] | several | - | - | -
ITP nuclear transport | ITP [cytosol] <=> ITP [nucleus] | several | - | - | -
IDP nuclear transport | IDP [cytosol] <=> IDP [nucleus] | several | - | - | -
L-lysine transport, nuclear | L-Lysine [cytosol] <=> L-Lysine [nucleus] | several | - | - | -
NAD transport  nuclear through pores | Nicotinamide adenine dinucleotide [nucleus] <=> Nicotinamide adenine dinucleotide [cytosol] | several | - | - | -
NICRNT transport, nuclear trhough pore | Nicotinate D-ribonucleotide [cytosol] <=> Nicotinate D-ribonucleotide [nucleus] | several | - | - | -
NMN transport, nuclear trhough pore | NMN [cytosol] <=> NMN [nucleus] | several | - | - | -
Superoxide anion transport via diffusion (nucleus) | Superoxide anion [cytosol] <=> Superoxide anion [nucleus] | several | - | - | -
O2 transport (diffusion), nucleus | O2 [cytosol] <=> O2 [nucleus] | several | - | - | -
Phosphate transport, nuclear | Phosphate [nucleus] <=> Phosphate [cytosol] | several | - | - | -